# Arginine and proline metabolism - Enterobacter hormaechei subsp. steigerwaltii
KEGG pathway ecly00330
Organism: Enterobacter hormaechei subsp. steigerwaltii (Prokaryotes > Bacteria > Enterobacteria > Enterobacter)
The steps and any description are KEGG's general ones. This genome's genes are matched to them by orthology.
Class: Metabolism > Amino acid metabolism

## Arginine succinyltransferase pathway, arginine => glutamate (module M00879, complete in this genome)
1. L-Arginine => N2-Succinyl-L-arginine. Succinyl-CoA + L-Arginine <=> CoA + N2-Succinyl-L-arginine (R00832, EC 2.3.1.109). Catalysed by arginine N-succinyltransferase: LI62_09780.
2. N2-Succinyl-L-arginine => N2-Succinyl-L-ornithine. N2-Succinyl-L-arginine + 2 H2O <=> N2-Succinyl-L-ornithine + CO2 + 2 Ammonia (R04189, EC 3.5.3.23). Catalysed by succinylarginine dihydrolase: LI62_09790.
3. N2-Succinyl-L-ornithine => N-Succinyl-L-glutamate 5-semialdehyde. N2-Succinyl-L-ornithine + 2-Oxoglutarate <=> N-Succinyl-L-glutamate 5-semialdehyde + L-Glutamate (R04217, EC 2.6.1.81). Catalysed by succinylornithine aminotransferase: LI62_09775.
4. N-Succinyl-L-glutamate 5-semialdehyde => N-Succinyl-L-glutamate. N-Succinyl-L-glutamate 5-semialdehyde + NAD+ + H2O <=> N-Succinyl-L-glutamate + NADH + H+ (R05049, EC 1.2.1.71). Catalysed by succinylglutamic semialdehyde dehydrogenase: astD (LI62_09785).
5. N-Succinyl-L-glutamate => L-Glutamate. N-Succinyl-L-glutamate + H2O <=> L-Glutamate + Succinate (R00411, EC 3.5.1.96). Catalysed by succinylglutamate desuccinylase: LI62_09795.

## Polyamine biosynthesis, arginine => agmatine => putrescine => spermidine (module M00133, complete in this genome)
1. L-Arginine => Agmatine. L-Arginine <=> Agmatine + CO2 (R00566, EC 4.1.1.19). Catalysed by arginine decarboxylase: LI62_20175.
2. Agmatine => Putrescine. Agmatine + H2O <=> Putrescine + Urea (R01157, EC 3.5.3.11). Catalysed by agmatinase: LI62_20170.
3. New starting compound: S-Adenosyl-L-methionine => S-Adenosylmethioninamine. S-Adenosyl-L-methionine + H+ <=> S-Adenosylmethioninamine + CO2 (R00178, EC 4.1.1.50). Catalysed by S-adenosylmethionine decarboxylase: LI62_04335.
4. S-Adenosylmethioninamine + Putrescine => Spermidine. S-Adenosylmethioninamine + Putrescine <=> 5'-Methylthioadenosine + Spermidine (R01920, EC 2.5.1.16). Catalysed by spermidine synthase: LI62_04340.

## Proline biosynthesis, glutamate => proline (module M00015, complete in this genome)
1. L-Glutamate => L-Glutamyl 5-phosphate. ATP + L-Glutamate <=> ADP + L-Glutamyl 5-phosphate (R00239, EC 2.7.2.11). Catalysed by glutamate 5-kinase: LI62_04955.
2. L-Glutamyl 5-phosphate => L-Glutamate 5-semialdehyde. L-Glutamate 5-semialdehyde + Orthophosphate + NADP+ <=> L-Glutamyl 5-phosphate + NADPH + H+ (R03313, EC 1.2.1.41). Catalysed by glutamate-5-semialdehyde dehydrogenase: LI62_04960.
3. L-Glutamate 5-semialdehyde <=> (S)-1-Pyrroline-5-carboxylate. L-Glutamate 5-semialdehyde <=> (S)-1-Pyrroline-5-carboxylate + H2O (R03314). Non-enzymatic.
4. (S)-1-Pyrroline-5-carboxylate <=> L-Proline. L-Proline + NADP+ <=> (S)-1-Pyrroline-5-carboxylate + NADPH + H+ (R01251, EC 1.5.1.2). Catalysed by pyrroline-5-carboxylate reductase: LI62_05110.

## Proline degradation, proline => glutamate (module M00970, complete in this genome)
1. L-Proline => (S)-1-Pyrroline-5-carboxylate. L-Proline + Quinone <=> (S)-1-Pyrroline-5-carboxylate + Hydroquinone (R01253, EC 1.5.5.2). Catalysed by RHH-type transcriptional regulator, proline utilization regulon repressor / proline dehydrogenase / delta 1-pyrroline-5-carboxylate dehydrogenase: putA (LI62_08695).
2. (S)-1-Pyrroline-5-carboxylate <=> L-Glutamate 5-semialdehyde. L-Glutamate 5-semialdehyde <=> (S)-1-Pyrroline-5-carboxylate + H2O (R03314). Non-enzymatic.
3. L-Glutamate 5-semialdehyde => L-Glutamate. L-Glutamate 5-semialdehyde + NADP+ + H2O <=> L-Glutamate + NADPH + H+ (R13148, EC 1.2.1.88). Catalysed by RHH-type transcriptional regulator, proline utilization regulon repressor / proline dehydrogenase / delta 1-pyrroline-5-carboxylate dehydrogenase: putA.

## Further reactions
  (S)-1-Pyrroline-5-carboxylate <=> L-Proline. L-Proline + NAD+ <=> (S)-1-Pyrroline-5-carboxylate + NADH + H+ (R01248, EC 1.5.1.2). Catalysed by pyrroline-5-carboxylate reductase: LI62_05110.
  L-Ornithine => Putrescine. L-Ornithine <=> Putrescine + CO2 (R00670, EC 4.1.1.17). Catalysed by ornithine decarboxylase: LI62_07060, LI62_20340.
  4-Aminobutyraldehyde => 4-Aminobutanoate. 4-Aminobutyraldehyde + NAD+ + H2O <=> 4-Aminobutanoate + NADH + H+ (R02549, EC 1.2.1.19). Catalysed by aminobutyraldehyde dehydrogenase: LI62_13565.
  Putrescine => N-Acetylputrescine. Acetyl-CoA + Putrescine <=> CoA + N-Acetylputrescine (R01154, EC 2.3.1.57). Catalysed by diamine N-acetyltransferase: LI62_10855.
  Putrescine => 4-Aminobutyraldehyde. Putrescine + 2-Oxoglutarate <=> 4-Aminobutyraldehyde + L-Glutamate (R01155, EC 2.6.1.82). Catalysed by putrescine aminotransferase: LI62_21450.
  Creatinine => N-Methylhydantoin. Creatinine + H2O <=> N-Methylhydantoin + Ammonia (R02922, EC 3.5.4.21). Catalysed by cytosine/creatinine deaminase: LI62_22160.
  L-Glutamate 5-semialdehyde => L-Glutamate. L-Glutamate 5-semialdehyde + NAD+ + H2O <=> L-Glutamate + NADH + H+ (R00245, EC 1.2.1.88). Catalysed by RHH-type transcriptional regulator, proline utilization regulon repressor / proline dehydrogenase / delta 1-pyrroline-5-carboxylate dehydrogenase: putA.
  (S)-1-Pyrroline-5-carboxylate => L-Glutamate. (S)-1-Pyrroline-5-carboxylate + NAD+ + 2 H2O <=> L-Glutamate + NADH + H+ (R00707, EC 1.2.1.88). Catalysed by RHH-type transcriptional regulator, proline utilization regulon repressor / proline dehydrogenase / delta 1-pyrroline-5-carboxylate dehydrogenase: putA.
  L-1-Pyrroline-3-hydroxy-5-carboxylate => Hydroxyproline. Hydroxyproline + NAD+ <=> L-1-Pyrroline-3-hydroxy-5-carboxylate + NADH + H+ (R03291, EC 1.5.1.2). Catalysed by pyrroline-5-carboxylate reductase: LI62_05110.
  L-1-Pyrroline-3-hydroxy-5-carboxylate => Hydroxyproline. Hydroxyproline + NADP+ <=> L-1-Pyrroline-3-hydroxy-5-carboxylate + NADPH + H+ (R03293, EC 1.5.1.2). Catalysed by pyrroline-5-carboxylate reductase: LI62_05110.
  L-4-Hydroxyglutamate semialdehyde => L-erythro-4-Hydroxyglutamate. L-erythro-4-Hydroxyglutamate + NADH + H+ <=> L-4-Hydroxyglutamate semialdehyde + NAD+ + H2O (R05051, EC 1.2.1.88). Catalysed by RHH-type transcriptional regulator, proline utilization regulon repressor / proline dehydrogenase / delta 1-pyrroline-5-carboxylate dehydrogenase: putA.
  L-erythro-4-Hydroxyglutamate => (4R)-4-Hydroxy-2-oxoglutarate. L-erythro-4-Hydroxyglutamate + 2-Oxoglutarate <=> (4R)-4-Hydroxy-2-oxoglutarate + L-Glutamate (R05052, EC 2.6.1.1). Catalysed by aspartate aminotransferase: LI62_08355.
  L-1-Pyrroline-3-hydroxy-5-carboxylate => L-erythro-4-Hydroxyglutamate. L-1-Pyrroline-3-hydroxy-5-carboxylate + NAD+ + 2 H2O <=> L-erythro-4-Hydroxyglutamate + NADH + H+ (R04444, EC 1.2.1.88). Catalysed by RHH-type transcriptional regulator, proline utilization regulon repressor / proline dehydrogenase / delta 1-pyrroline-5-carboxylate dehydrogenase: putA.
  L-1-Pyrroline-3-hydroxy-5-carboxylate => L-erythro-4-Hydroxyglutamate. L-1-Pyrroline-3-hydroxy-5-carboxylate + NADP+ + 2 H2O <=> L-erythro-4-Hydroxyglutamate + NADPH + H+ (R04445, EC 1.2.1.88). Catalysed by RHH-type transcriptional regulator, proline utilization regulon repressor / proline dehydrogenase / delta 1-pyrroline-5-carboxylate dehydrogenase: putA.

## Modules complete in this genome
  Polyamine biosynthesis, arginine => agmatine => putrescine => spermidine (M00133)
  Proline biosynthesis, glutamate => proline (M00015)
  Arginine succinyltransferase pathway, arginine => glutamate (M00879)
  Proline degradation, proline => glutamate (M00970)
